Path2Models BMID000000141854: Tropane, piperidine and pyridine alkaloid biosynthesis
Organism: Bacillus anthracis (strain A0248)
3 reactions and 4 genes.
The model assigns no subsystems; reactions are grouped by the KEGG pathway of their KEGG reaction, so a group may be only a fragment of its pathway. Arrows are two-way because the pipeline did not curate directions.

reaction | equation | compartment | EC | gene rule | PMID
L-lysine carboxy-lyase (cadaverine-forming) | H(+) + L-lysinium(1+) <=> CO(2) + cadaverine | intracellular | 4.1.1.18 | BAA_4197 | -
L-Phenylalanine:2-oxoglutarate aminotransferase | 2-oxoglutarate + L-phenylalanine <=> keto-phenylpyruvate + L-glutamate | intracellular | 2.6.1.1, 2.6.1.24, 2.6.1.42, 2.6.1.5, 2.6.1.57, 2.6.1.58, 2.6.1.60, 2.6.1.7, 2.6.1.9 | BAA_1608 or BAA_3010 or BAA_1635 | -
L-phenylalanine:pyruvate aminotransferase | pyruvate + L-phenylalanine <=> keto-phenylpyruvate + L-alanine zwitterion | intracellular | 2.6.1.58 | BAA_1608 or BAA_1635 or BAA_3010 | -

Genes: BAA_4197, BAA_1608, BAA_3010, BAA_1635